PWY2 in an organism or community that the file does not name
Subsystem of GCA_040096145.1 (dienerlab/2026_strain_course), a genome-scale metabolic model of an organism or community that the file does not name. It holds 4 reactions and 2 genes.

- 2 H2O2 → 2 H2O + O2 in the cytosol. hydrogen-peroxide:hydrogen-peroxide oxidoreductase (EC 1.11.1.6, 1.11.1.21), encoded by JBBMFH010000004_1_190 or JBBMFH010000019_1_16.
- H2O2 + Methanol → 2 H2O + Formaldehyde in the cytosol. methanol:hydrogen-peroxide oxidoreductase (EC 1.11.1.6, 1.11.1.21), encoded by JBBMFH010000004_1_190 or JBBMFH010000019_1_16.
- 3 O2 + 2 3-Hydroxyanthranilate → 3 H2O2 + Cinnavalininate in the cytosol. Hydorogen-peroxide:hydrogen-peroxide oxidoreductase (EC 1.11.1.6, 1.11.1.21), encoded by JBBMFH010000004_1_190 or JBBMFH010000019_1_16.
- 4 O2 + 2 3-Hydroxyanthranilate → 2 H+ + 2 H2O2 + 2 O2- + Cinnavalininate in the cytosol. Hydorogen-peroxide:hydrogen-peroxide oxidoreductase (EC 1.11.1.6, 1.11.1.21), encoded by JBBMFH010000004_1_190 or JBBMFH010000019_1_16.

Genes: JBBMFH010000004_1_190, JBBMFH010000019_1_16